Valine, leucine and isoleucine degradation in an organism or community that the file does not name
Subsystem of acAMD-2_SEED_model (celawson87/reverseEcology), a genome-scale metabolic model of an organism or community that the file does not name. It holds 10 reactions and 9 genes.
The model file names no subsystems; reactions are grouped by the subsystem or pathway that their identifiers have in BiGG, VMH, KEGG or MetaCyc, so a group may be only a fragment of its pathway.

1. (S)-3-Hydroxyisobutyryl-CoA hydro-lyase (rxn02949_c0), EC 4.2.1.17
   Methacrylyl-CoA + H2O <=> (S)-3-Hydroxyisobutyryl-CoA  (cytosol_0)
   Genes: kb|g.261678.CDS.902

2. (2S,3S)-3-hydroxy-2-methylbutanoyl-CoA:NAD+ oxidoreductase (rxn02933_c0), EC 1.1.1.35
   2-methyl-3-hydroxy-butyryl-CoA + NAD <=> H+ + 2-Methylacetoacetyl-CoA + NADH  (cytosol_0)
   Genes: unknown gene and kb|g.261678.CDS.896

3. Propanoyl-CoA:acetyl-CoA C-acyltransferase (rxn00676_c0), EC 2.3.1.16
   Propionyl-CoA + Acetyl-CoA <=> 2-Methylacetoacetyl-CoA + CoA  (cytosol_0)
   Genes: kb|g.261678.CDS.899 or kb|g.261678.CDS.436

4. L-Leucine:2-oxoglutarate aminotransferase (rxn00806_c0), EC 2.6.1.6
   2-Oxoglutarate + L-Leucine <=> 4MOP + L-Glutamate  (cytosol_0)
   Genes: kb|g.261678.CDS.166

5. L-Isoleucine:2-oxoglutarate aminotransferase (rxn01575_c0), EC 2.6.1.42
   2-Oxoglutarate + L-Isoleucine <=> 3MOP + L-Glutamate  (cytosol_0)
   Genes: kb|g.261678.CDS.166

6. L-Valine:2-oxoglutarate aminotransferase (rxn00903_c0), EC 2.6.1.6
   2-Oxoglutarate + L-Valine <=> 3-Methyl-2-oxobutanoate + L-Glutamate  (cytosol_0)
   Genes: kb|g.261678.CDS.166

7. 2 Methyl 3 oxopropanoyl CoA CoA carbonylmutase (rxn00602_c0), EC 5.4.99.2
   L-methylmalonyl-CoA <=> Succinyl-CoA  (cytosol_0)
   Genes: kb|g.261678.CDS.650 or kb|g.261678.CDS.649

8. L-Alanine:3-oxopropanoate aminotransferase (rxn02925_c0), EC 2.6.1.18
   3-Oxo-2-methylpropanoate + L-Alanine <=> L-3-Amino-isobutyrate + Pyruvate  (cytosol_0)
   Genes: kb|g.261678.CDS.331

9. (2S,3S)-3-Hydroxy-2-methylbutanoyl-CoA hydro-liase (rxn02934_c0), EC 4.2.1.17
   2-methyl-3-hydroxy-butyryl-CoA <=> H2O + Tiglyl-CoA  (cytosol_0)
   Genes: kb|g.261678.CDS.902

10. 2 Methyl 3 oxopropanoyl CoA 2 epimerase (rxn01996_c0), EC 5.1.99.1
   L-methylmalonyl-CoA <=> D-methylmalonyl-CoA  (cytosol_0)
   Genes: kb|g.261678.CDS.898

Genes: kb|g.261678.CDS.902, kb|g.261678.CDS.896, kb|g.261678.CDS.166, kb|g.261678.CDS.899, kb|g.261678.CDS.436, kb|g.261678.CDS.650, kb|g.261678.CDS.649, kb|g.261678.CDS.331, kb|g.261678.CDS.898